One subsystem of JX_bin_6_pep (JianfengLiu1/Biohydrogen_GEMs_iMeta), a genome-scale metabolic model of an organism or community that the file does not name: 6 reactions and 5 genes.
The model file names no subsystems; reactions are grouped by the subsystem or pathway that their identifiers have in BiGG, VMH, KEGG or MetaCyc, so a group may be only a fragment of its pathway.

1. Beta glucosidase  cellobiose, EC 3.2.1.21, 3.2.1.74
   Cellobiose + H2O -> 2 D-Glucose  (extracellular space)
   Genes: JX_bin_6_GM000621 or JX_bin_6_GM000892

2. Beta glucosidase  methyl alpha D glucoside, EC 3.2.1.21
   H2O + Alpha Methyl D glucoside -> D-Glucose + Methanol  (extracellular space)
   Genes: JX_bin_6_GM000892

3. Beta glucosidase, EC 3.2.1.21
   H2O + Beta Methylglucoside -> D-Glucose + Methanol  (extracellular space)
   Genes: JX_bin_6_GM000892

4. Alpha N arabinofuranosidase
   Alpha L Arabinan + 3 H2O -> 3 L-Arabinose  (extracellular space)
   Genes: JX_bin_6_GM000122

5. B phosphoglucomutase, EC 5.4.2.6
   Beta D glucose 6 phosphate <-> Beta D Glucose 1 phosphate  (cytosol)
   Genes: JX_bin_6_GM000327

6. Salicin 6 phosphate glucohydrolase, EC 3.2.1.86
   H2O + Salicin 6-phosphate -> 2 Hydroxymethyl phenol + D-Glucose 6-phosphate  (cytosol)
   Genes: JX_bin_6_GM000892 or JX_bin_6_GM001191 or (JX_bin_6_GM000892 and JX_bin_6_GM001191)

Genes: JX_bin_6_GM000621, JX_bin_6_GM000892, JX_bin_6_GM000122, JX_bin_6_GM000327, JX_bin_6_GM001191

Subsystem: Carbohydrates and related molecules